# Cardiolipin Biosynthesis CL(15:1(11Z)/15:1(11Z)/18:0/22:1(9Z)) (SMP0011021, PW011879)

Organism: Saccharomyces cerevisiae
Category: Metabolic

## Reactions and transport
1. Hydrogen Ion + Glycerone phosphate + NADPH => NADP + Glycerol 3-phosphate
2. (2E)-Hexadecenoyl-CoA + Glycerol 3-phosphate => Coenzyme A + 1-palmitoylglycerol 3-phosphate; enzyme: Glycerol-3-phosphate O-acyltransferase (GPT2, SCT1)
3. Palmityl-CoA + 1-palmitoylglycerol 3-phosphate => Coenzyme A + PA(15:1(11Z)/15:1(11Z)); enzyme: oleoyl-CoA: lysophosphatidate acyltransferase (LOA1, ALE1, TGL4, SLC1, TGL5)
4. Transport: PA(15:1(11Z)/15:1(11Z)) [Mitochondrial Outer Membrane] => PA(15:1(11Z)/15:1(11Z)) [Inner Membrane]; transporter: Ups1/Mdm35p heterodimer (UPS1, MDM35)
5. Transport: PA(15:1(11Z)/15:1(11Z)) [Endoplasmic Reticulum] => PA(15:1(11Z)/15:1(11Z)) [Mitochondrial Outer Membrane]; transporter: ERMES COMPLEX (MMM1, MDM12, MDM10, MDM34)
6. Cytidine triphosphate + PA(15:1(11Z)/15:1(11Z)) + Hydrogen Ion => CDP-DG(15:1(11Z)/15:1(11Z)) + Pyrophosphate; enzyme: Phosphatidate cytidylyltransferase (CDS1, TAM41); EC 2.7.7.41
7. CDP-DG(15:1(11Z)/15:1(11Z)) + Glycerol 3-phosphate => Cytidine monophosphate + Hydrogen Ion + PGP(15:1(11Z)/15:1(11Z)); enzyme: CDP-diacylglycerol--glycerol-3-phosphate 3-phosphatidyltransferase (PGS1); EC 2.7.8.5
8. Water + PGP(15:1(11Z)/15:1(11Z)) => PG(15:1(11Z)/15:1(11Z)) + Phosphate; enzyme: Phosphatidylglycerophosphatase GEP4, mitochondrial (GEP4); EC 3.1.3.27
9. PG(15:1(11Z)/15:1(11Z)) + CDP-DG(18:0/22:1(9Z)) => Cytidine monophosphate + Hydrogen Ion + CL(15:1(11Z)/15:1(11Z)/18:0/22:1(9Z)); enzyme: Cardiolipin synthase (CMP-forming) (CRD1); EC 2.7.8.41
10. CL(15:1(11Z)/15:1(11Z)/18:0/22:1(9Z)) => CL(15:1(11Z)/15:1(11Z)/18:0/22:1(9Z)) (the change is not specified)
11. CL(15:1(11Z)/15:1(11Z)/18:0/22:1(9Z)) => 1-MLCL(0:0/16:0/16:0/16:0); enzyme: lipase Cldp1 (CENPK1137D_3078)
12. 1-MLCL(0:0/16:0/16:0/16:0) => 2-MLCL(16:0/16:0/16:0/0:0)
13. 2-MLCL(16:0/16:0/16:0/0:0) => 2-MLCL(16:0/16:0/16:0/0:0) (the change is not specified)
14. 2-MLCL(16:0/16:0/16:0/0:0) => CL(15:1(11Z)/15:1(11Z)/18:0/22:1(9Z)); enzyme: transacylase Taz1p (CENPK1137D_1833)

## Proteins
Glycerol-3-phosphate O-acyltransferase 2 (GPT2, P36148); Glycerol-3-phosphate O-acyltransferase 1 (SCT1, P32784); acyl-CoA:lyso-phospholipid acyltransferase (ALE1, Q08548); Probable 1-acyl-sn-glycerol-3-phosphate acyltransferase (SLC1, P33333); Lipase 4 (TGL4, P36165); Lysophosphatidic acid:oleoyl-CoA acyltransferase 1 (LOA1, Q06508); Lipase 5 (TGL5, Q12043); CDP-diacylglycerol--glycerol-3-phosphate 3-phosphatidyltransferase (PGS1, P25578); Phosphatidate cytidylyltransferase, mitochondrial (TAM41, P53230); Phosphatidylglycerophosphatase GEP4, mitochondrial (GEP4, P38812); Protein UPS1, mitochondrial (UPS1, Q05776); Mitochondrial distribution and morphology protein 34 (MDM34, P53083); Phosphatidate cytidylyltransferase (CDS1, P38221); Mitochondrial distribution and morphology protein 35 (MDM35, O60200); Maintenance of mitochondrial morphology protein 1 (MMM1, P41800); Mitochondrial distribution and morphology protein 10 (MDM10, P18409); Mitochondrial distribution and morphology protein 12 (MDM12, Q92328); Cardiolipin synthase (CMP-forming) (CRD1, Q07560); lipase Cldp1 (CENPK1137D_3078, N1P9W4); transacylase Taz1p (CENPK1137D_1833, N1NWI7)

## Metabolites
(2E)-Hexadecenoyl-CoA; 1-MLCL(0:0/16:0/16:0/16:0); 1-palmitoylglycerol 3-phosphate; 2-MLCL(16:0/16:0/16:0/0:0); CDP-DG(15:1(11Z)/15:1(11Z)); CDP-DG(18:0/22:1(9Z)); CL(15:1(11Z)/15:1(11Z)/18:0/22:1(9Z)); Coenzyme A; Cytidine monophosphate; Cytidine triphosphate; Glycerol 3-phosphate; Glycerone phosphate; Hydrogen Ion; NADP; NADPH; PA(15:1(11Z)/15:1(11Z)); PG(15:1(11Z)/15:1(11Z)); PGP(15:1(11Z)/15:1(11Z)); Palmityl-CoA; Phosphate; Pyrophosphate; Water

## Summary
The biosynthesis of cardiolipin (CL) begins in the endoplasmic reticulum. Glycerone phosphate interacts with an NADPH resulting in the release of NADP and glycerol 3-phosphate. Glycerol 3-phosphate reacts with glycerol-3-phosphate O-acyltransferase resulting in the release of 1-acyl-sn-glycerol 3-phosphate (lysophosphatidic acid or LysoPA). The resulting compound reacts with an acyl-CoA via lysophosphatidate acyltransferase, resulting in the release of a phosphatidic acid (PA or 1,2-diacyl-sn-glycerol 3-phosphate). Phosphatidic acid is transported to the mitochondrial outer membrane. Once in, it gets transported into the mitochondrial inner membrane. The phosphatidic acid reacts with cytidine triphosphate through a phosphatidate cytidyltransferase resulting in the release of a CDP-diacylglycerol (CDP-DG). The resulting compound reacts with a glycerol 3-phosphate through a CDP-diacylglycerol-glycerol-3-phosphate 3-phosphatidyltransferase resulting in the release of cytidine monophosphate and phosphatidylglycerophosphate (PGP). PGP reacts with phosphatidylglycerophosphatase GEP4 resulting in the release of phosphatidylglycerol (PG). PG reacts with a CDP-DG through a cardiolipin synthase resulting in the release of CL and cytidine monophosphate. Cardiolipin remodelling begins with the removal of an acyl chain to form 1-monolysocardiolipin (1-MLCL) via the lipase Cld1p. This is followed by the enzyme Taz1p transferring an acyl chain from a phospholipid (e.g. phosphatidylcholine) to reform cardiolipin.